One subsystem of AGORA2 Lachnospiraceae bacterium sp 5 1 63FAA, a genome-scale metabolic model of Lachnospiraceae bacterium sp 5 1 63FAA, version 2.01: 167 reactions and 28 genes (part 2 of 2).
Reactions are grouped by the subsystem they have in other AGORA2 strains.

- fa12coa,Anteiso-C17:0 CoA Anteisoheptadecanoyl-CoA + Glycerol 3-phosphate → 1-anteisoheptadecanoyl-sn-glycerol 3-phosphate (14-methyl-hexadecanoyl, anteiso-C17) + CoA in the cytoplasm. anteisoheptadecanoyl-glycerol-3-phosphate O-acyltransferase (EC 2.3.1.15), encoded by 658089.3.peg.1720 and 658089.3.peg.1831. MetaNetX MNXR28663.
- 1-anteisoheptadecanoyl-sn-glycerol 3-phosphate (14-methyl-hexadecanoyl, anteiso-C17) + fa12coa,Anteiso-C17:0 CoA Anteisoheptadecanoyl-CoA → CoA + 1,2-dianteisoheptadecanoyl-sn-glycerol 3-phosphate (14-methyl-hexadecanoyl, anteiso-C17) in the cytoplasm. anteisoheptadecanoyl-1-acylglycerol-3-phosphate O-acyltransferase (EC 2.3.1.51), encoded by 658089.3.peg.2515. MetaNetX MNXR28671.
- CTP + H+ + 1,2-dianteisoheptadecanoyl-sn-glycerol 3-phosphate (14-methyl-hexadecanoyl, anteiso-C17) → CDP-1,2-dianteisoheptadecanoylglycerol (14-methyl-hexadecanoyl, anteiso-C17) + Diphosphate in the cytoplasm. anteisoheptadecanoyl-phosphatidate cytidylyltransferase (EC 2.7.7.41), encoded by 658089.3.peg.2261. MetaNetX MNXR80502.
- CDP-1,2-dianteisoheptadecanoylglycerol (14-methyl-hexadecanoyl, anteiso-C17) + Glycerol 3-phosphate → CMP + H+ + Phosphatidylglycerophosphate (14-methyl-hexadecanoyl, anteiso-C17) in the cytoplasm. anteisoheptadecanoyl-CDPdiacylglycerolsn-glycerol-3-phosphate 3-phosphatidyltransferase (EC 2.7.8.5), encoded by 658089.3.peg.848. MetaNetX MNXR28717.
- H2O + Phosphatidylglycerophosphate (14-methyl-hexadecanoyl, anteiso-C17) → Phosphatidylglycerol (14-methyl-hexadecanoyl, anteiso-C17) + phosphate in the cytoplasm. anteisoheptadecanoyl-Phosphatidylglycerophosphate phosphohydrolase (EC 3.1.3.27), encoded by 658089.3.peg.1501. MetaNetX MNXR28723.
- CDP-1,2-dianteisoheptadecanoylglycerol (14-methyl-hexadecanoyl, anteiso-C17) + L-serine → CMP + H+ + Phosphatidylserine (14-methyl-hexadecanoyl, anteiso-C17) in the cytoplasm. anteisoheptadecanoyl-CDPdiacylglycerol-serine O-phosphatidyltransferase (EC 2.7.8.8), encoded by 658089.3.peg.267. MetaNetX MNXR28684.
- H+ + Phosphatidylserine (14-methyl-hexadecanoyl, anteiso-C17) → CO2 + Phosphatidylethanolamine (14-methyl-hexadecanoyl, anteiso-C17) in the cytoplasm. anteisoheptadecanoyl-phosphatidylserine decarboxylase (EC 4.1.1.65), encoded by 658089.3.peg.266. MetaNetX MNXR28690.
- Glycerol 3-phosphate + H+ + fa1coa,Iso-C14:0 CoA Isotetradecanoyl-CoA → 1-isotetradecanoyl-sn-glycerol 3-phosphate (12-methyl-tridecanoyl, iso-C14) + CoA in the cytoplasm. isotetradecanoyl-glycerol-3-phosphate O-acyltransferase (EC 2.3.1.15), encoded by 658089.3.peg.1720 and 658089.3.peg.1831. MetaNetX MNXR28664.
- 1-isotetradecanoyl-sn-glycerol 3-phosphate (12-methyl-tridecanoyl, iso-C14) + fa1coa,Iso-C14:0 CoA Isotetradecanoyl-CoA → CoA + H+ + 1,2-diisotetradecanoyl-sn-glycerol 3-phosphate (12-methyl-tridecanoyl, iso-C14) in the cytoplasm. isotetradecanoyl-1-acylglycerol-3-phosphate O-acyltransferase (EC 2.3.1.51), encoded by 658089.3.peg.2515. MetaNetX MNXR28673.
- CTP + H+ + 1,2-diisotetradecanoyl-sn-glycerol 3-phosphate (12-methyl-tridecanoyl, iso-C14) → CDP-1,2-diisotetradecanoylglycerol (12-methyl-tridecanoyl, iso-C14) + Diphosphate in the cytoplasm. isotetradecanoyl-phosphatidate cytidylyltransferase (EC 2.7.7.41), encoded by 658089.3.peg.2261. MetaNetX MNXR80503.
- CDP-1,2-diisotetradecanoylglycerol (12-methyl-tridecanoyl, iso-C14) + Glycerol 3-phosphate → CMP + H+ + Phosphatidylglycerophosphate (12-methyltridecanoyl, iso-C14) in the cytoplasm. isotetradecanoyl-CDPdiacylglycerolsn-glycerol-3-phosphate 3-phosphatidyltransferase (EC 2.7.8.5), encoded by 658089.3.peg.848. MetaNetX MNXR28718.
- H2O + Phosphatidylglycerophosphate (12-methyltridecanoyl, iso-C14) → Phosphatidylglycerol (12-methyltridecanoyl, iso-C14) + phosphate in the cytoplasm. isotetradecanoyl-Phosphatidylglycerophosphate phosphohydrolase (EC 3.1.3.27), encoded by 658089.3.peg.1501. MetaNetX MNXR28724.
- CDP-1,2-diisotetradecanoylglycerol (12-methyl-tridecanoyl, iso-C14) + L-serine → CMP + H+ + Phosphatidylserine (12-methyl-tridecanoyl, iso-C14) in the cytoplasm. isotetradecanoyl-CDPdiacylglycerol-serine O-phosphatidyltransferase (EC 2.7.8.8), encoded by 658089.3.peg.267. MetaNetX MNXR28685.
- H+ + Phosphatidylserine (12-methyl-tridecanoyl, iso-C14) → CO2 + Phosphatidylethanolamine (12-methyl-tridecanoyl, iso-C14) in the cytoplasm. isotetradecanoyl-phosphatidylserine decarboxylase (EC 4.1.1.65), encoded by 658089.3.peg.266. MetaNetX MNXR28691.
- Glycerol 3-phosphate + H+ + fa3coa,Iso-C15:0 CoA Isopentadecanoyl-CoA → 1-isopentadecanoyl-sn-glycerol 3-phosphate (13-methyl-tetradecanoyl, iso-C15) + CoA in the cytoplasm. isopentadecanoyl-glycerol-3-phosphate O-acyltransferase (EC 2.3.1.15), encoded by 658089.3.peg.1720 and 658089.3.peg.1831. MetaNetX MNXR28665.
- 1-isopentadecanoyl-sn-glycerol 3-phosphate (13-methyl-tetradecanoyl, iso-C15) + fa3coa,Iso-C15:0 CoA Isopentadecanoyl-CoA → CoA + H+ + 1,2-diisopentadecanoyl-sn-glycerol 3-phosphate (13-methyl-tetradecanoyl, iso-C15) in the cytoplasm. isopentadecanoyl-1-acylglycerol-3-phosphate O-acyltransferase (EC 2.3.1.51), encoded by 658089.3.peg.2515. MetaNetX MNXR28674.
- CTP + H+ + 1,2-diisopentadecanoyl-sn-glycerol 3-phosphate (13-methyl-tetradecanoyl, iso-C15) → CDP-1,2-diisopentadecanoylglycerol (13-methyl-tetradecanoyl, iso-C15) + Diphosphate in the cytoplasm. isopentadecanoyl-phosphatidate cytidylyltransferase (EC 2.7.7.41), encoded by 658089.3.peg.2261. MetaNetX MNXR80504.
- CDP-1,2-diisopentadecanoylglycerol (13-methyl-tetradecanoyl, iso-C15) + Glycerol 3-phosphate → CMP + H+ + Phosphatidylglycerophosphate (13-methyltetradecanoyl, iso-C15) in the cytoplasm. isopentadecanoyl-CDPdiacylglycerolsn-glycerol-3-phosphate 3-phosphatidyltransferase (EC 2.7.8.5), encoded by 658089.3.peg.848. MetaNetX MNXR28719.
- H2O + Phosphatidylglycerophosphate (13-methyltetradecanoyl, iso-C15) → Phosphatidylglycerol (13-methyltetradecanoyl, iso-C15) + phosphate in the cytoplasm. isopentadecanoyl-Phosphatidylglycerophosphate phosphohydrolase (EC 3.1.3.27), encoded by 658089.3.peg.1501. MetaNetX MNXR28725.
- CDP-1,2-diisopentadecanoylglycerol (13-methyl-tetradecanoyl, iso-C15) + L-serine → CMP + H+ + Phosphatidylserine (13-methyl-tetradecanoyl, iso-C15) in the cytoplasm. isopentadecanoyl-CDPdiacylglycerol-serine O-phosphatidyltransferase (EC 2.7.8.8), encoded by 658089.3.peg.267. MetaNetX MNXR28686.
- H+ + Phosphatidylserine (13-methyl-tetradecanoyl, iso-C15) → CO2 + Phosphatidylethanolamine (13-methyl-tetradecanoyl, iso-C15) in the cytoplasm. isopentadecanoyl-phosphatidylserine decarboxylase (EC 4.1.1.65), encoded by 658089.3.peg.266. MetaNetX MNXR28692.
- Glycerol 3-phosphate + H+ + fa6coa,Iso-C16:0 CoA Isohexadecanoyl-CoA → 1-isohexadecanoyl-sn-glycerol 3-phosphate (14-methyl-pentadecanoyl, iso-C16) + CoA in the cytoplasm. isohexadecanoyl-glycerol-3-phosphate O-acyltransferase (EC 2.3.1.15), encoded by 658089.3.peg.1720 and 658089.3.peg.1831. MetaNetX MNXR28667.
- 1-isohexadecanoyl-sn-glycerol 3-phosphate (14-methyl-pentadecanoyl, iso-C16) + fa6coa,Iso-C16:0 CoA Isohexadecanoyl-CoA → CoA + H+ + 1,2-diisohexadecanoyl-sn-glycerol 3-phosphate (14-methyl-pentadecanoyl, iso-C16) in the cytoplasm. isohexadecanoyl-1-acylglycerol-3-phosphate O-acyltransferase (EC 2.3.1.51), encoded by 658089.3.peg.2515. MetaNetX MNXR28676.
- CTP + H+ + 1,2-diisohexadecanoyl-sn-glycerol 3-phosphate (14-methyl-pentadecanoyl, iso-C16) → CDP-1,2-diisohexadecanoylglycerol (14-methyl-pentadecanoyl, iso-C16) + Diphosphate in the cytoplasm. isohexadecanoyl-phosphatidate cytidylyltransferase (EC 2.7.7.41), encoded by 658089.3.peg.2261. MetaNetX MNXR80506.
- CDP-1,2-diisohexadecanoylglycerol (14-methyl-pentadecanoyl, iso-C16) + Glycerol 3-phosphate → CMP + H+ + Phosphatidylglycerophosphate (14-methylpentadecanoyl, iso-C16) in the cytoplasm. isohexadecanoyl-CDPdiacylglycerolsn-glycerol-3-phosphate 3-phosphatidyltransferase (EC 2.7.8.5), encoded by 658089.3.peg.848. MetaNetX MNXR28721.
- H2O + Phosphatidylglycerophosphate (14-methylpentadecanoyl, iso-C16) → Phosphatidylglycerol (14-methylpentadecanoyl, iso-C16) + phosphate in the cytoplasm. isohexadecanoyl-Phosphatidylglycerophosphate phosphohydrolase (EC 3.1.3.27), encoded by 658089.3.peg.1501. MetaNetX MNXR28727.
- CDP-1,2-diisohexadecanoylglycerol (14-methyl-pentadecanoyl, iso-C16) + L-serine → CMP + H+ + Phosphatidylserine (14-methyl-pentadecanoyl, iso-C16) in the cytoplasm. isohexadecanoyl-CDPdiacylglycerol-serine O-phosphatidyltransferase (EC 2.7.8.8), encoded by 658089.3.peg.267. MetaNetX MNXR28688.
- H+ + Phosphatidylserine (14-methyl-pentadecanoyl, iso-C16) → CO2 + Phosphatidylethanolamine (14-methyl-pentadecanoyl, iso-C16) in the cytoplasm. isohexadecanoyl-phosphatidylserine decarboxylase (EC 4.1.1.65), encoded by 658089.3.peg.266. MetaNetX MNXR28694.
- Glycerol 3-phosphate + fa11coa, Iso-C17:0 CoA Isoheptadecanoyl-CoA → 1-isoheptadecanoyl-sn-glycerol 3-phosphate (15-methyl-hexadecanoyl, iso-C17) + CoA in the cytoplasm. isoheptadecanoyl-glycerol-3-phosphate O-acyltransferase (EC 2.3.1.15), encoded by 658089.3.peg.1720 and 658089.3.peg.1831. MetaNetX MNXR28662.
- 1-isoheptadecanoyl-sn-glycerol 3-phosphate (15-methyl-hexadecanoyl, iso-C17) + fa11coa, Iso-C17:0 CoA Isoheptadecanoyl-CoA → CoA + 1,2-diisoheptadecanoyl-sn-glycerol 3-phosphate (15-methyl-hexadecanoyl, iso-C17) in the cytoplasm. isoheptadecanoyl-1-acylglycerol-3-phosphate O-acyltransferase (EC 2.3.1.51), encoded by 658089.3.peg.2515. MetaNetX MNXR28672.
- CTP + H+ + 1,2-diisoheptadecanoyl-sn-glycerol 3-phosphate (15-methyl-hexadecanoyl, iso-C17) → CDP-1,2-diisoheptadecanoylglycerol (15-methyl-hexadecanoyl, iso-C17) + Diphosphate in the cytoplasm. isoheptadecanoyl-phosphatidate cytidylyltransferase (EC 2.7.7.41), encoded by 658089.3.peg.2261. MetaNetX MNXR80501.
- CDP-1,2-diisoheptadecanoylglycerol (15-methyl-hexadecanoyl, iso-C17) + Glycerol 3-phosphate → CMP + H+ + Phosphatidylglycerophosphate (15-methyl-hexadecanoyl, iso-C17) in the cytoplasm. isoheptadecanoyl-CDPdiacylglycerolsn-glycerol-3-phosphate 3-phosphatidyltransferase (EC 2.7.8.5), encoded by 658089.3.peg.848. MetaNetX MNXR28716.
- H2O + Phosphatidylglycerophosphate (15-methyl-hexadecanoyl, iso-C17) → Phosphatidylglycerol (15-methyl-hexadecanoyl, iso-C17) + phosphate in the cytoplasm. isoheptadecanoyl-Phosphatidylglycerophosphate phosphohydrolase (EC 3.1.3.27), encoded by 658089.3.peg.1501. MetaNetX MNXR28722.
- CDP-1,2-diisoheptadecanoylglycerol (15-methyl-hexadecanoyl, iso-C17) + L-serine → CMP + H+ + Phosphatidylserine (15-methyl-hexadecanoyl, iso-C17) in the cytoplasm. isoheptadecanoyl-CDPdiacylglycerol-serine O-phosphatidyltransferase (EC 2.7.8.8), encoded by 658089.3.peg.267. MetaNetX MNXR28683.
- H+ + Phosphatidylserine (15-methyl-hexadecanoyl, iso-C17) → CO2 + Phosphatidylethanolamine (15-methyl-hexadecanoyl, iso-C17) in the cytoplasm. isoheptadecanoyl-phosphatidylserine decarboxylase (EC 4.1.1.65), encoded by 658089.3.peg.266. MetaNetX MNXR28689.
- CTP + Glycerol 3-phosphate + H+ → CDPglycerol + Diphosphate in the cytoplasm. glycerol-3-phosphate cytidylyltransferase (EC 2.7.7.39), encoded by 658089.3.peg.2046. MetaNetX MNXR99874.
- Glycerol 3-phosphate + NADP+ → Dihydroxyacetone phosphate + H+ + NADPH in the cytoplasm. glycerol-3-phosphate dehydrogenase (NADP) (EC 1.1.1.94), encoded by 658089.3.peg.1719 or 658089.3.peg.1979. Rhea 11099; KEGG R00844; MetaNetX MNXR99877.
- CDP-1,2-ditetradecanoylglycerol + L-serine → CMP + H+ + phosphatidylserine (ditetradecanoyl, n-C14:0) in the cytoplasm. Phosphatidylserine syntase (n-C14:0) (EC 2.7.8.8), encoded by 658089.3.peg.267. MetaNetX MNXR69813.
- H+ + phosphatidylserine (ditetradecanoyl, n-C14:0) → CO2 + phosphatidylethanolamine (ditetradecanoyl, n-C14:0) in the cytoplasm. Phosphatidylserine decarboxylase (n-C14:0) (EC 4.1.1.65), encoded by 658089.3.peg.266. MetaNetX MNXR69802.
- ATP + CoA + Pimelate → AMP + Pimeloyl-CoA + Diphosphate in the cytoplasm. 6-carboxyhexanoate-CoA ligase (EC 6.2.1.14), no gene assigned. MetaNetX MNXR1141.
- sn-Glycero-3-phosphocholine + H2O → Choline + Glycerol 3-phosphate + H+ in the cytoplasm. Glycerophosphodiester Phosphodiesterase (Glycerophosphocholine) (EC 3.1.4.2, 3.1.4.46), encoded by 658089.3.peg.2493 or 658089.3.peg.529. Rhea 16064; KEGG R01030; MetaNetX MNXR100410.
- 1-Acyl-sn-glycero-3-phosphoethanolamine (n-C12:0) + H2O → laurate + sn-Glycero-3-phosphoethanolamine + H+ in the cytoplasm. Lysophospholipase L1 (2-acylglycerophosphoethanolamine, n-C12:0) (EC 3.1.1.5), encoded by 658089.3.peg.1648 or 658089.3.peg.1776. MetaNetX MNXR94194.
- sn-Glycero-3-phosphoethanolamine + H2O → Ethanolamine + Glycerol 3-phosphate + H+ in the cytoplasm. Glycerophosphodiester phosphodiesterase (Glycerophosphoethanolamine) (EC 3.1.4.46), encoded by 658089.3.peg.2493 or 658089.3.peg.529. MetaNetX MNXR2803.
- 1-Acyl-sn-glycero-3-phosphoethanolamine (n-C14:0) + H2O → sn-Glycero-3-phosphoethanolamine + H+ + tetradecanoate (n-C14:0) in the cytoplasm. Lysophospholipase L1 (2-acylglycerophosphoethanolamine, n-C14:0) (EC 3.1.1.5), encoded by 658089.3.peg.1648 or 658089.3.peg.1776. MetaNetX MNXR3277.
- 1-Acyl-sn-glycero-3-phosphoethanolamine (n-C14:1) + H2O → sn-Glycero-3-phosphoethanolamine + H+ + tetradecenoate (n-C14:1) in the cytoplasm. Lysophospholipase L1 (2-acylglycerophosphoethanolamine, n-C14:1) (EC 3.1.1.5), encoded by 658089.3.peg.1648 or 658089.3.peg.1776. MetaNetX MNXR94195.
- 1-Acyl-sn-glycero-3-phosphoethanolamine (n-C16:0) + H2O → sn-Glycero-3-phosphoethanolamine + H+ + Hexadecanoate (n-C16:0) in the cytoplasm. Lysophospholipase L1 (2-acylglycerophosphoethanolamine, n-C16:0) (EC 3.1.1.5), encoded by 658089.3.peg.1648 or 658089.3.peg.1776. MetaNetX MNXR3279.
- 1-Acyl-sn-glycero-3-phosphoethanolamine (n-C16:1) + H2O → sn-Glycero-3-phosphoethanolamine + H+ + Hexadecenoate (n-C16:1) in the cytoplasm. Lysophospholipase L1 (2-acylglycerophosphoethanolamine, n-C16:1) (EC 3.1.1.5), encoded by 658089.3.peg.1648 or 658089.3.peg.1776. MetaNetX MNXR94196.
- 1-Acyl-sn-glycero-3-phosphoethanolamine (n-C18:0) + H2O → sn-Glycero-3-phosphoethanolamine + H+ + octadecanoate (n-C18:0) in the cytoplasm. Lysophospholipase L1 (2-acylglycerophosphoethanolamine, n-C18:0) (EC 3.1.1.5), encoded by 658089.3.peg.1648 or 658089.3.peg.1776. MetaNetX MNXR80382.
- 1-Acyl-sn-glycero-3-phosphoethanolamine (n-C18:1) + H2O → sn-Glycero-3-phosphoethanolamine + H+ + octadecenoate (n-C18:1) in the cytoplasm. Lysophospholipase L1 (2-acylglycerophosphoethanolamine, n-C18:1) (EC 3.1.1.5), encoded by 658089.3.peg.1648 or 658089.3.peg.1776. MetaNetX MNXR80383.
- 1-Acyl-sn-glycero-3-phosphoglycerol (n-C12:0) + H2O → laurate + Glycerophosphoglycerol + H+ in the cytoplasm. Lysophospholipase L1 (2-acylglycerophosphoglycerol, n-C12:0) (EC 3.1.1.5), encoded by 658089.3.peg.1648 or 658089.3.peg.1776. MetaNetX MNXR94197.
- Glycerophosphoglycerol + H2O → Glycerol 3-phosphate + Glycerol + H+ in the cytoplasm. Glycerophosphodiester phosphodiesterase (Glycerophosphoglycerol) (EC 3.1.4.46), encoded by 658089.3.peg.2493 or 658089.3.peg.529. MetaNetX MNXR69183.
- 1-Acyl-sn-glycero-3-phosphoglycerol (n-C14:0) + H2O → Glycerophosphoglycerol + H+ + tetradecanoate (n-C14:0) in the cytoplasm. Lysophospholipase L1 (2-acylglycerophosphoglycerol, n-C14:0) (EC 3.1.1.5), encoded by 658089.3.peg.1648 or 658089.3.peg.1776. MetaNetX MNXR94198.
- 1-Acyl-sn-glycero-3-phosphoglycerol (n-C14:1) + H2O → Glycerophosphoglycerol + H+ + tetradecenoate (n-C14:1) in the cytoplasm. Lysophospholipase L1 (2-acylglycerophosphoglycerol, n-C14:1) (EC 3.1.1.5), encoded by 658089.3.peg.1648 or 658089.3.peg.1776. MetaNetX MNXR94199.
- 1-Acyl-sn-glycero-3-phosphoglycerol (n-C16:0) + H2O → Glycerophosphoglycerol + H+ + Hexadecanoate (n-C16:0) in the cytoplasm. Lysophospholipase L1 (2-acylglycerophosphoglycerol, n-C16:0) (EC 3.1.1.5), encoded by 658089.3.peg.1648 or 658089.3.peg.1776. MetaNetX MNXR94200.
- 1-Acyl-sn-glycero-3-phosphoglycerol (n-C16:1) + H2O → Glycerophosphoglycerol + H+ + Hexadecenoate (n-C16:1) in the cytoplasm. Lysophospholipase L1 (2-acylglycerophosphoglycerol, n-C16:1) (EC 3.1.1.5), encoded by 658089.3.peg.1648 or 658089.3.peg.1776. MetaNetX MNXR94201.
- 1-Acyl-sn-glycero-3-phosphoglycerol (n-C18:0) + H2O → Glycerophosphoglycerol + H+ + octadecanoate (n-C18:0) in the cytoplasm. Lysophospholipase L1 (2-acylglycerophosphoglycerol, n-C18:0) (EC 3.1.1.5), encoded by 658089.3.peg.1648 or 658089.3.peg.1776. MetaNetX MNXR94202.
- 1-Acyl-sn-glycero-3-phosphoglycerol (n-C18:1) + H2O → Glycerophosphoglycerol + H+ + octadecenoate (n-C18:1) in the cytoplasm. Lysophospholipase L1 (2-acylglycerophosphoglycerol, n-C18:1) (EC 3.1.1.5), encoded by 658089.3.peg.1648 or 658089.3.peg.1776. MetaNetX MNXR69346.
- 2-dodecanoyl-sn-glycerol 3-phosphate + H2O → laurate + Glycerol 3-phosphate + 2 H+ in the cytoplasm. Lysophospholipase L2 (2-acylglycerophosphotidate, n-C12:0) (EC 3.1.1.5), encoded by 658089.3.peg.1648 or 658089.3.peg.1776. MetaNetX MNXR69347.
- 2-tetradecanoyl-sn-glycerol 3-phosphate + H2O → Glycerol 3-phosphate + 2 H+ + tetradecanoate (n-C14:0) in the cytoplasm. Lysophospholipase L2 (2-acylglycerophosphotidate, n-C14:0) (EC 3.1.1.5), encoded by 658089.3.peg.1648 or 658089.3.peg.1776. MetaNetX MNXR69348.
- 2-tetradec-7-enoyl-sn-glycerol 3-phosphate + H2O → Glycerol 3-phosphate + 2 H+ + tetradecenoate (n-C14:1) in the cytoplasm. Lysophospholipase L2 (2-acylglycerophosphotidate, n-C14:1) (EC 3.1.1.5), encoded by 658089.3.peg.1648 or 658089.3.peg.1776. MetaNetX MNXR69349.
- 2-hexadecanoyl-sn-glycerol 3-phosphate + H2O → Glycerol 3-phosphate + 2 H+ + Hexadecanoate (n-C16:0) in the cytoplasm. Lysophospholipase L2 (2-acylglycerophosphotidate, n-C16:0) (EC 3.1.1.5), encoded by 658089.3.peg.1648 or 658089.3.peg.1776. MetaNetX MNXR83224.
- 2-hexadec-9-enoyl-sn-glycerol 3-phosphate + H2O → Glycerol 3-phosphate + 2 H+ + Hexadecenoate (n-C16:1) in the cytoplasm. Lysophospholipase L2 (2-acylglycerophosphotidate, n-C16:1) (EC 3.1.1.5), encoded by 658089.3.peg.1648 or 658089.3.peg.1776. MetaNetX MNXR80385.
- 2-octadecanoyl-sn-glycerol 3-phosphate + H2O → Glycerol 3-phosphate + 2 H+ + octadecanoate (n-C18:0) in the cytoplasm. Lysophospholipase L2 (2-acylglycerophosphotidate, n-C18:0) (EC 3.1.1.5), encoded by 658089.3.peg.1648 or 658089.3.peg.1776. MetaNetX MNXR83225.
- 2-octadec-11-enoyl-sn-glycerol 3-phosphate + H2O → Glycerol 3-phosphate + 2 H+ + octadecenoate (n-C18:1) in the cytoplasm. Lysophospholipase L2 (2-acylglycerophosphotidate, n-C18:1) (EC 3.1.1.5), encoded by 658089.3.peg.1648 or 658089.3.peg.1776. MetaNetX MNXR69352.
- 2-Acyl-sn-glycero-3-phosphoethanolamine (n-C12:0) + H2O → laurate + sn-Glycero-3-phosphoethanolamine + H+ in the cytoplasm. Lysophospholipase L2 (2-acylglycerophosphoethanolamine, n-C12:0) (EC 3.1.1.5), encoded by 658089.3.peg.1648 or 658089.3.peg.1776. MetaNetX MNXR94217.
- 2-Acyl-sn-glycero-3-phosphoethanolamine (n-C14:0) + H2O → sn-Glycero-3-phosphoethanolamine + H+ + tetradecanoate (n-C14:0) in the cytoplasm. Lysophospholipase L2 (2-acylglycerophosphoethanolamine, n-C14:0) (EC 3.1.1.5), encoded by 658089.3.peg.1648 or 658089.3.peg.1776. MetaNetX MNXR3312.
- 2-Acyl-sn-glycero-3-phosphoethanolamine (n-C14:1) + H2O → sn-Glycero-3-phosphoethanolamine + H+ + tetradecenoate (n-C14:1) in the cytoplasm. Lysophospholipase L2 (2-acylglycerophosphoethanolamine, n-C14:1) (EC 3.1.1.5), encoded by 658089.3.peg.1648 or 658089.3.peg.1776. MetaNetX MNXR94218.
- 2-Acyl-sn-glycero-3-phosphoethanolamine (n-C16:0) + H2O → sn-Glycero-3-phosphoethanolamine + H+ + Hexadecanoate (n-C16:0) in the cytoplasm. Lysophospholipase L2 (2-acylglycerophosphoethanolamine, n-C16:0) (EC 3.1.1.5), encoded by 658089.3.peg.1648 or 658089.3.peg.1776. MetaNetX MNXR69370.
- 2-Acyl-sn-glycero-3-phosphoethanolamine (n-C16:1) + H2O → sn-Glycero-3-phosphoethanolamine + H+ + Hexadecenoate (n-C16:1) in the cytoplasm. Lysophospholipase L2 (2-acylglycerophosphoethanolamine, n-C16:1) (EC 3.1.1.5), encoded by 658089.3.peg.1648 or 658089.3.peg.1776. MetaNetX MNXR94219.
- 2-Acyl-sn-glycero-3-phosphoethanolamine (n-C18:0) + H2O → sn-Glycero-3-phosphoethanolamine + H+ + octadecanoate (n-C18:0) in the cytoplasm. Lysophospholipase L2 (2-acylglycerophosphoethanolamine, n-C18:0) (EC 3.1.1.5), encoded by 658089.3.peg.1648 or 658089.3.peg.1776. MetaNetX MNXR69371.
- 2-Acyl-sn-glycero-3-phosphoethanolamine (n-C18:1) + H2O → sn-Glycero-3-phosphoethanolamine + H+ + octadecenoate (n-C18:1) in the cytoplasm. Lysophospholipase L2 (2-acylglycerophosphoethanolamine, n-C18:1) (EC 3.1.1.5), encoded by 658089.3.peg.1648 or 658089.3.peg.1776. MetaNetX MNXR94220.
- 2-Acyl-sn-glycero-3-phosphoglycerol (n-C12:0) + H2O → laurate + Glycerophosphoglycerol + H+ in the cytoplasm. Lysophospholipase L2 (2-acylglycerophosphoglycerol, n-C12:0) (EC 3.1.1.5), encoded by 658089.3.peg.1648 or 658089.3.peg.1776. MetaNetX MNXR94221.
- 2-Acyl-sn-glycero-3-phosphoglycerol (n-C14:0) + H2O → Glycerophosphoglycerol + H+ + tetradecanoate (n-C14:0) in the cytoplasm. Lysophospholipase L2 (2-acylglycerophosphoglycerol, n-C14:0) (EC 3.1.1.5), encoded by 658089.3.peg.1648 or 658089.3.peg.1776. MetaNetX MNXR94222.
- 2-Acyl-sn-glycero-3-phosphoglycerol (n-C14:1) + H2O → Glycerophosphoglycerol + H+ + tetradecenoate (n-C14:1) in the cytoplasm. Lysophospholipase L2 (2-acylglycerophosphoglycerol, n-C14:1) (EC 3.1.1.5), encoded by 658089.3.peg.1648 or 658089.3.peg.1776. MetaNetX MNXR94223.
- 2-Acyl-sn-glycero-3-phosphoglycerol (n-C16:0) + H2O → Glycerophosphoglycerol + H+ + Hexadecanoate (n-C16:0) in the cytoplasm. Lysophospholipase L2 (2-acylglycerophosphoglycerol, n-C16:0) (EC 3.1.1.5), encoded by 658089.3.peg.1648 or 658089.3.peg.1776. MetaNetX MNXR94224.
- 2-Acyl-sn-glycero-3-phosphoglycerol (n-C16:1) + H2O → Glycerophosphoglycerol + H+ + Hexadecenoate (n-C16:1) in the cytoplasm. Lysophospholipase L2 (2-acylglycerophosphoglycerol, n-C16:1) (EC 3.1.1.5), encoded by 658089.3.peg.1648 or 658089.3.peg.1776. MetaNetX MNXR94225.
- 2-Acyl-sn-glycero-3-phosphoglycerol (n-C18:0) + H2O → Glycerophosphoglycerol + H+ + octadecanoate (n-C18:0) in the cytoplasm. Lysophospholipase L2 (2-acylglycerophosphoglycerol, n-C18:0) (EC 3.1.1.5), encoded by 658089.3.peg.1648 or 658089.3.peg.1776. MetaNetX MNXR94226.
- 2-Acyl-sn-glycero-3-phosphoglycerol (n-C18:1) + H2O → Glycerophosphoglycerol + H+ + octadecenoate (n-C18:1) in the cytoplasm. Lysophospholipase L2 (2-acylglycerophosphoglycerol, n-C18:1) (EC 3.1.1.5), encoded by 658089.3.peg.1648 or 658089.3.peg.1776. MetaNetX MNXR94227.

Subsystem: Glycerophospholipid metabolism